Cardiolipin Biosynthesis CL(16:0/16:0/18:1(11Z)/20:0) (SMP0080904, PW081920)

Organism: Arabidopsis thaliana
Category: Metabolic

Description
Cardiolipin (CL) is an important component of the inner mitochondrial membrane, and it is essential for the optimal function of numerous enzymes that are involved in mitochondrial energy metabolism (Wikipedia). Cardiolipin biosynthesis occurs mainly in the mitochondria. All membrane-localized enzymes are coloured dark green in the image. First, dihydroxyacetone phosphate (or glycerone phosphate) from glycolysis is used by the chloroplastic enzyme glycerol-3-phosphate dehydrogenase [NAD(+)] to synthesize sn-glycerol 3-phosphate. Second, the mitochondrial enzyme glycerol-3-phosphate acyltransferase esterifies an acyl-group to the sn-1 position of sn-glycerol 3-phosphate to form 1-acyl-sn-glycerol 3-phosphate (lysophosphatidic acid or LPA). Third, the enzyme 1-acyl-sn-glycerol-3-phosphate acyltransferase converts LPA into phosphatidic acid (PA or 1,2-diacyl-sn-glycerol 3-phosphate) by esterifying an acyl-group to the sn-2 position of the glycerol backbone. PA is then transferred to the inner mitochondrial membrane to continue cardiolipin synthesis. Fourth, magnesium-dependent phosphatidate cytidylyltransferase catalyzes the conversion of PA into CDP-diacylglycerol. Fifth, CDP-diacylglycerol--glycerol-3-phosphate 3-phosphatidyltransferase synthesizes phosphatidylglycerophosphate (PGP). Sixth, phosphatidylglycerophosphatase and protein-tyrosine phosphatase dephosphorylates PGP to form phosphatidylglycerol (PG). Last, cardiolipin synthase catalyzes the synthesis of cardiolipin by transferring a phosphatidyl group from a second CDP-diacylglycerol to PG. It requires a divalent metal cation cofactor.

Proteins
Cardiolipin synthase (CMP-forming), mitochondrial (CLS, Q93YW7); Phosphatidate cytidylyltransferase 1 (CDS1, O04928); 1-acyl-sn-glycerol-3-phosphate acyltransferase 3 (LPAT3, Q9SYC8); Putative dual specificity protein phosphatase DSP8 (AT2G35680, Q9ZQP1); glycerol-3-phosphate acyltransferase 1 (GPAT1, Q9SHJ5); CDP-diacylglycerol--glycerol-3-phosphate 3-phosphatidyltransferase 1, chloroplastic (PGP1, O80952); Glycerol-3-phosphate dehydrogenase [NAD(+)] 1, chloroplastic (DHAPRD, Q9SCX9)

Metabolites
CDP-DG(16:0/16:0); CDP-DG(18:1(11Z)/20:0); CL(16:0/16:0/18:1(11Z)/20:0); Coenzyme A; Cytidine monophosphate; Cytidine triphosphate; Dihydroxyacetone phosphate; Glycerol 3-phosphate; Hydrogen Ion; LPA(16:0/0:0); NAD; NADH; PA(16:0/16:0); PG(16:0/16:0); PGP(16:0/16:0); Palmityl-CoA; Phosphate; Pyrophosphate; Water

Reactions
1. NADH + Dihydroxyacetone phosphate + Hydrogen Ion => NAD + Glycerol 3-phosphate; catalysed by Glycerol-3-phosphate dehydrogenase [NAD(+)], chloroplastic (DHAPRD)
2. Palmityl-CoA + Glycerol 3-phosphate => Coenzyme A + LPA(16:0/0:0); catalysed by glycerol-3-phosphate acyltransferase 1 (GPAT1)
3. Palmityl-CoA + LPA(16:0/0:0) => Coenzyme A + PA(16:0/16:0); catalysed by 1-acyl-sn-glycerol-3-phosphate acyltransferase 3 (LPAT3)
4. Transport: PA(16:0/16:0) [Mitochondrial Outer Membrane] => PA(16:0/16:0) [Mitochondrial Inner Membrane]
5. Cytidine triphosphate + PA(16:0/16:0) => Pyrophosphate + CDP-DG(16:0/16:0); catalysed by Phosphatidate cytidylyltransferase 1 (CDS1); EC 2.7.7.41
6. Glycerol 3-phosphate + CDP-DG(16:0/16:0) => Cytidine monophosphate + PGP(16:0/16:0); catalysed by CDP-diacylglycerol--glycerol-3-phosphate 3-phosphatidyltransferase 1, chloroplastic (PGP1); EC 2.7.8.5
7. Water + PGP(16:0/16:0) => PG(16:0/16:0) + Phosphate; catalysed by Putative dual specificity protein phosphatase DSP8 (AT2G35680)
8. PG(16:0/16:0) + CDP-DG(18:1(11Z)/20:0) => Cytidine monophosphate + CL(16:0/16:0/18:1(11Z)/20:0); catalysed by Cardiolipin synthase (CMP-forming), mitochondrial (CLS)

Linked pathways
Glycolysis via Dihydroxyacetone phosphate